output_orthofinder_from_UTI89 (PaulineGHG/aucomana): L-methionine biosynthesis II (plants)
Organism: an organism or community that the file does not name
4 reactions and 5 genes.

1. homoserine kinase
   L-homoserine + ATP -> H+ + O-phospho-L-homoserine + ADP  (cytosol)
   Genes: (SF3930) or (SF0003)

2. cystathionine gamma-synthase
   L-cysteine + O-phospho-L-homoserine -> L-cystathionine + phosphate  (cytosol)
   Genes: SF4017

3. beta-cystathionase
   L-cystathionine -> 2-aminoprop-2-enoate + L-homocysteine  (cytosol)
   Genes: SF3053

4. 5-methyltetrahydropteroyltriglutamate-- homocysteine methyltransferase
   5-methyltetrahydropteroyl tri-L-glutamate + L-homocysteine -> tetrahydropteroyl tri-L-glutamate + L-methionine  (cytosol)
   Genes: SF3907